Pathway: Lysine biosynthesis - Vibrio cholerae O1 El Tor N16961
KEGG pathway vch00300
Organism: Vibrio cholerae O1 El Tor N16961 (Prokaryotes > Bacteria > other Gammaproteobacteria > Vibrio)
The steps and any description are KEGG's general ones. This genome's genes are matched to them by orthology.
Class: Metabolism > Amino acid metabolism

Lysine biosynthesis, succinyl-DAP pathway, aspartate => lysine (module M00016, complete in this genome):
1) L-Aspartate => 4-Phospho-L-aspartate. ATP + L-Aspartate <=> ADP + 4-Phospho-L-aspartate (R00480, EC 2.7.2.4). Catalysed by aspartate kinase: VC_0391, VC_0547, VC_A0822; bifunctional aspartokinase / homoserine dehydrogenase 1: VC_2364; bifunctional aspartokinase / homoserine dehydrogenase 2: VC_2684.
2) 4-Phospho-L-aspartate => L-Aspartate 4-semialdehyde. L-Aspartate 4-semialdehyde + Orthophosphate + NADP+ <=> 4-Phospho-L-aspartate + NADPH + H+ (R02291, EC 1.2.1.11). Catalysed by aspartate-semialdehyde dehydrogenase: VC_2036, VC_2107.
3) L-Aspartate 4-semialdehyde => (2S,4S)-4-Hydroxy-2,3,4,5-tetrahydrodipicolinate. L-Aspartate 4-semialdehyde + Pyruvate <=> (2S,4S)-4-Hydroxy-2,3,4,5-tetrahydrodipicolinate + H2O (R10147, EC 4.3.3.7). Catalysed by 4-hydroxy-tetrahydrodipicolinate synthase: VC_2157.
4) (2S,4S)-4-Hydroxy-2,3,4,5-tetrahydrodipicolinate => 2,3,4,5-Tetrahydrodipicolinate. 2,3,4,5-Tetrahydrodipicolinate + NAD+ + H2O <=> (2S,4S)-4-Hydroxy-2,3,4,5-tetrahydrodipicolinate + NADH + H+ (R04198, EC 1.17.1.8). Catalysed by 4-hydroxy-tetrahydrodipicolinate reductase: VC_2391. Alternatively: 2,3,4,5-Tetrahydrodipicolinate + NADP+ + H2O <=> (2S,4S)-4-Hydroxy-2,3,4,5-tetrahydrodipicolinate + NADPH + H+ (R04199, EC 1.17.1.8). Catalysed by 4-hydroxy-tetrahydrodipicolinate reductase: VC_2391.
5) 2,3,4,5-Tetrahydrodipicolinate => N-Succinyl-2-L-amino-6-oxoheptanedioate. Succinyl-CoA + 2,3,4,5-Tetrahydrodipicolinate + H2O <=> CoA + N-Succinyl-2-L-amino-6-oxoheptanedioate (R04365, EC 2.3.1.117). Catalysed by 2,3,4,5-tetrahydropyridine-2,6-dicarboxylate N-succinyltransferase: VC_2329.
6) N-Succinyl-2-L-amino-6-oxoheptanedioate <=> N-Succinyl-LL-2,6-diaminoheptanedioate. N-Succinyl-LL-2,6-diaminoheptanedioate + 2-Oxoglutarate <=> N-Succinyl-2-L-amino-6-oxoheptanedioate + L-Glutamate (R04475, EC 2.6.1.17). Catalysed by acetylornithine/N-succinyldiaminopimelate aminotransferase: VC_2618.
7) N-Succinyl-LL-2,6-diaminoheptanedioate => LL-2,6-Diaminoheptanedioate. N-Succinyl-LL-2,6-diaminoheptanedioate + H2O <=> Succinate + LL-2,6-Diaminoheptanedioate (R02734, EC 3.5.1.18). Catalysed by succinyl-diaminopimelate desuccinylase: VC_2152.
8) LL-2,6-Diaminoheptanedioate <=> meso-2,6-Diaminoheptanedioate (R02735, EC 5.1.1.7). Catalysed by diaminopimelate epimerase: VC_0126.
9) meso-2,6-Diaminoheptanedioate => L-Lysine. meso-2,6-Diaminoheptanedioate <=> L-Lysine + CO2 (R00451, EC 4.1.1.20). Catalysed by diaminopimelate decarboxylase: VC_0125.

Further reactions:
* meso-2,6-Diaminoheptanedioate => UDP-N-acetylmuramoyl-L-alanyl-gamma-D-glutamyl-meso-2,6-diaminopimelate. ATP + UDP-N-acetylmuramoyl-L-alanyl-D-glutamate + meso-2,6-Diaminoheptanedioate <=> ADP + Orthophosphate + UDP-N-acetylmuramoyl-L-alanyl-gamma-D-glutamyl-meso-2,6-diaminopimelate (R02788, EC 6.3.2.13). Catalysed by UDP-N-acetylmuramoyl-L-alanyl-D-glutamate--2,6-diaminopimelate ligase: VC_2406.
* UDP-N-acetylmuramoyl-L-alanyl-gamma-D-glutamyl-meso-2,6-diaminopimelate => UDP-N-acetylmuramoyl-L-alanyl-D-glutamyl-6-carboxy-L-lysyl-D-alanyl-D-alanine. ATP + UDP-N-acetylmuramoyl-L-alanyl-gamma-D-glutamyl-meso-2,6-diaminopimelate + D-Alanyl-D-alanine <=> ADP + Orthophosphate + UDP-N-acetylmuramoyl-L-alanyl-D-glutamyl-6-carboxy-L-lysyl-D-alanyl-D-alanine (R04617, EC 6.3.2.10). Catalysed by UDP-N-acetylmuramoyl-tripeptide--D-alanyl-D-alanine ligase: VC_2405.
* L-Homoserine <=> L-Aspartate 4-semialdehyde. L-Homoserine + NAD+ <=> L-Aspartate 4-semialdehyde + NADH + H+ (R01773, EC 1.1.1.3). Catalysed by bifunctional aspartokinase / homoserine dehydrogenase 1: VC_2364; bifunctional aspartokinase / homoserine dehydrogenase 2: VC_2684.
* L-Homoserine <=> L-Aspartate 4-semialdehyde. L-Homoserine + NADP+ <=> L-Aspartate 4-semialdehyde + NADPH + H+ (R01775, EC 1.1.1.3). Catalysed by bifunctional aspartokinase / homoserine dehydrogenase 1: VC_2364; bifunctional aspartokinase / homoserine dehydrogenase 2: VC_2684.

Modules complete in this genome:
* Lysine biosynthesis, succinyl-DAP pathway, aspartate => lysine (M00016)
